One subsystem of 784.27 (emmamglass/PATHGENN), a genome-scale metabolic model of Orientia tsutsugamushi: 7 reactions and 6 genes.
The model file names no subsystems; reactions are grouped by the subsystem or pathway that their identifiers have in BiGG, VMH, KEGG or MetaCyc, so a group may be only a fragment of its pathway.
The model names genes by KEGG entries, such as ott:OTT_1615. These are probably homologs, not this organism's own genes.

1. Succinyl-Coa:2,3,4,5-Tetrahydropyridine-2,6-Dicarboxylate N-Succinyltransferase, EC 2.3.1.117
   tetrahydrodipicolinate + H2O + Succinyl-CoA <-> N-Succinyl-L-2-amino-6-oxopimelate + CoA  (cytosol)
   Genes: ott:OTT_1615

2. N-Succinyl-LL-2,6-diaminoheptanedioate amidohydrolase, EC 3.5.1.18
   N-Succinyl-L-2,6-diaminopimelate + H2O <-> LL-2,6-Diaminopimelate + Succinate  (cytosol)
   Genes: ots:OTBS_0555

3. Udp-N-Acetylmuramoyl-L-Alanyl-D-Glutamate:(L)-Meso-2,6-Diaminoheptanedioate Gamma-Ligase (Adp-Forming), EC 6.3.2.13
   meso-2,6-Diaminopimelate + ATP + UDP-N-acetylmuramoyl-L-alanyl-D-glutamate -> UDP-N-acetylmuramoyl-L-alanyl-D-gamma-glutamyl-meso-2-6-diaminopimelate + ADP + Phosphate + H+  (cytosol)
   Genes: ott:OTT_1874

4. UDP-N-acetylmuramoyl-L-alanyl-D-glutamyl-meso-2,6-diaminopimeloyl-D-alanyl-D-alanine synthetase, EC 6.3.2.10, 6.3.2.15
   Ala-Ala + UDP-N-acetylmuramoyl-L-alanyl-D-gamma-glutamyl-meso-2-6-diaminopimelate + ATP <-> UDP-N-acetylmuramoyl-L-alanyl-D-glutamyl-6-carboxy-L-lysyl-D-alanyl- D-alanine + ADP + Phosphate + H+  (cytosol)
   Genes: ott:OTT_1873 or slac:SKTS_14590

5. (S)-2,3,4,5-tetrahydropyridine-2,6-dicarboxylate:NAD(P)+ oxidoreductase, EC 1.3.1.26
   NAD + tetrahydrodipicolinate <-> Dihydrodipicolinate + NADH + H+  (cytosol)
   Genes: ots:OTBS_0446

6. (S)-2,3,4,5-tetrahydropyridine-2,6-dicarboxylate:NAD(P)+ oxidoreductase, EC 1.3.1.26
   NADP + tetrahydrodipicolinate <-> NADPH + H+ + Dihydrodipicolinate  (cytosol)
   Genes: ots:OTBS_0446

7. 2-Aminoadipic Aminotransferase, EC 2.6.1.39
   2-Oxoglutarate + L-2-Aminoadipate <-> L-Glutamate + 2-Oxoadipate  (cytosol)

Genes: ott:OTT_1873, slac:SKTS_14590, ott:OTT_1615, ots:OTBS_0555, ott:OTT_1874, ots:OTBS_0446

Subsystem: Lysine biosynthesis